Tetrahydrobiopterin metabolism in Proteus mirabilis WGLW4
Subsystem of AGORA2 Proteus mirabilis WGLW4, a genome-scale metabolic model of Proteus mirabilis WGLW4, version 2.01. It holds 3 reactions and 2 genes.
Reactions are grouped by the subsystem they have in other AGORA2 strains.

- 6,7-dihydrobiopterin + H+ + NADH → NAD+ + 5,6,7,8-tetrahydrobiopterin in the cytoplasm. 6, 7-Dihydropteridine Reductase (EC 1.5.1.34), encoded by HMPREF1310_RS08380.
- GTP + H2O → 7,8-dihydroneopterin 3-triphosphate(4-) + Formate + H+ in the cytoplasm. GTP Cyclohydrolase I (EC 3.5.4.16), encoded by 1125693.3.2547_1.peg.
- 6,7-dihydrobiopterin + H+ + NADPH → NADP+ + 5,6,7,8-tetrahydrobiopterin in the cytoplasm. NADPH:6, 7-Dihydropteridine Oxidoreductase Ec:1.5.1.34, encoded by HMPREF1310_RS08380.